SRR9222422.asm1 (Gibbons-Lab/2021_microbiome_course_data): Transport of unknown mechanism
Organism: an organism or community that the file does not name
6 reactions and 1 gene.
The model file names no subsystems; reactions are grouped by the subsystem or pathway that their identifiers have in BiGG, VMH, KEGG or MetaCyc, so a group may be only a fragment of its pathway.

- Biotin [cytosol] ⇌ Biotin [extracellular space]. Release of biotin across the basolatral membrane, encoded by k79_46_56.
- 2,3-Dihydroxybenzoate [cytosol] + H+ [cytosol] → 2,3-dihydroxybenzoate [extracellular space]. DH23t, no gene assigned.
- Hydroxylamine [extracellular space] → Hydroxylamine [cytosol]. HAMt, no gene assigned.
- Isobutanol [cytosol] → Isobutanol [extracellular space]. IBTOLt, no gene assigned.
- (R)-Pantothenate [extracellular space] ⇌ (R)-Pantothenate [cytosol]. Transport of (R)-Pantothenate, no gene assigned.
- Thiamin [extracellular space] ⇌ Thiamin [cytosol]. Thiamine transprot (passive - red blood cell), no gene assigned.